Pathway: Ribosome - Actinobacillus genomosp. 2
KEGG pathway agk03010
Organism: Actinobacillus genomosp. 2 (Prokaryotes > Bacteria > other Gammaproteobacteria > Actinobacillus)
Derived from the reference map by orthology, which does not show that the pathway is active here.
Class: Genetic Information Processing > Translation

Genes
* NYR60_04100: 16S ribosomal RNA [K01977]
* NYR60_05245: 16S ribosomal RNA [K01977]
* NYR60_06435: 16S ribosomal RNA [K01977]
* NYR60_07500: 16S ribosomal RNA [K01977]
* NYR60_08120: 16S ribosomal RNA [K01977]
* NYR60_09100: 16S ribosomal RNA [K01977]
* NYR60_04090: 23S ribosomal RNA [K01980]
* NYR60_05230: 23S ribosomal RNA [K01980]
* NYR60_06425: 23S ribosomal RNA [K01980]
* NYR60_07490: 23S ribosomal RNA [K01980]
* NYR60_08135: 23S ribosomal RNA [K01980]
* NYR60_09115: 23S ribosomal RNA [K01980]
* rrf (NYR60_04085): 5S ribosomal RNA [K01985]
* rrf (NYR60_05225): 5S ribosomal RNA [K01985]
* rrf (NYR60_06420): 5S ribosomal RNA [K01985]
* rrf (NYR60_07485): 5S ribosomal RNA [K01985]
* rrf (NYR60_08140): 5S ribosomal RNA [K01985]
* rrf (NYR60_08145): 5S ribosomal RNA [K01985]
* rrf (NYR60_09120): 5S ribosomal RNA [K01985]
* rpsC (NYR60_06915): 30S ribosomal protein S3 [K02982]
* rpsD (NYR60_06820): 30S ribosomal protein S4 [K02986]
* rpsE (NYR60_06855): 30S ribosomal protein S5 [K02988]
* rpsF (NYR60_00960): 30S ribosomal protein S6 [K02990]
* rpsG (NYR60_08650): 30S ribosomal protein S7 [K02992]
* rpsH (NYR60_06870): 30S ribosomal protein S8 [K02994]
* rpsJ (NYR60_06950): 30S ribosomal protein S10 [K02946]
* rpsK (NYR60_06825): 30S ribosomal protein S11 [K02948]
* rpsL (NYR60_08645): 30S ribosomal protein S12 [K02950]
* rpsM (NYR60_06830): 30S ribosomal protein S13 [K02952]
* rpsN (NYR60_06875): 30S ribosomal protein S14 [K02954]
* rpsO (NYR60_01705): 30S ribosomal protein S15 [K02956]
* rpsP (NYR60_06805): 30S ribosomal protein S16 [K02959]
* rpsQ (NYR60_06900): 30S ribosomal protein S17 [K02961]
* rpsR (NYR60_00970): 30S ribosomal protein S18 [K02963]
* rpsS (NYR60_06925): 30S ribosomal protein S19 [K02965]
* rpsT (NYR60_06975): 30S ribosomal protein S20 [K02968]
* rpsU (NYR60_08880): 30S ribosomal protein S21 [K02970]
* rplA (NYR60_07220): 50S ribosomal protein L1 [K02863]
* rplB (NYR60_06930): 50S ribosomal protein L2 [K02886]
* rplC (NYR60_06945): 50S ribosomal protein L3 [K02906]
* rplD (NYR60_06940): 50S ribosomal protein L4 [K02926]
* rplE (NYR60_06880): 50S ribosomal protein L5 [K02931]
* rplF (NYR60_06865): 50S ribosomal protein L6 [K02933]
* rplI (NYR60_00975): 50S ribosomal protein L9 [K02939]
* rplJ (NYR60_07215): 50S ribosomal protein L10 [K02864]
* rplK (NYR60_07225): 50S ribosomal protein L11 [K02867]
* rplL (NYR60_07210): 50S ribosomal protein L7/L12 [K02935]
* rplN (NYR60_06890): 50S ribosomal protein L14 [K02874]
* rplO (NYR60_06845): 50S ribosomal protein L15 [K02876]
* rplP (NYR60_06910): 50S ribosomal protein L16 [K02878]
* rplQ (NYR60_06810): 50S ribosomal protein L17 [K02879]
* rplR (NYR60_06860): 50S ribosomal protein L18 [K02881]
* rplS (NYR60_06790): 50S ribosomal protein L19 [K02884]
* rplT (NYR60_01610): 50S ribosomal protein L20 [K02887]
* rplU (NYR60_05745): 50S ribosomal protein L21 [K02888]
* rplV (NYR60_06920): 50S ribosomal protein L22 [K02890]
* rplW (NYR60_06935): 50S ribosomal protein L23 [K02892]
* rplX (NYR60_06885): 50S ribosomal protein L24 [K02895]
* rpmA (NYR60_05740): 50S ribosomal protein L27 [K02899]
* rpmB (NYR60_05905): 50S ribosomal protein L28 [K02902]
* rpmC (NYR60_06905): 50S ribosomal protein L29 [K02904]
* rpmD (NYR60_06850): 50S ribosomal protein L30 [K02907]
* rpmE (NYR60_03690): 50S ribosomal protein L31 [K02909]
* NYR60_06610: type B 50S ribosomal protein L31 [K02909]
* rpmF (NYR60_09010): 50S ribosomal protein L32 [K02911]
* rpmG (NYR60_05900): 50S ribosomal protein L33 [K02913]
* rpmH (NYR60_06045): 50S ribosomal protein L34 [K02914]
* rpmI (NYR60_01605): 50S ribosomal protein L35 [K02916]
* ykgO (NYR60_06605): type B 50S ribosomal protein L36 [K02919]
* rpmJ (NYR60_06835): 50S ribosomal protein L36 [K02919]
